L-citrulline biosynthesis in Serinicoccus marinus
Subsystem of Serinicoccus-marinus (paromita98/RECONSTRUCTION-OF-GENOME-SCALE-METABOLIC-MODEL), a genome-scale metabolic model of Serinicoccus marinus. It holds 12 reactions and 11 genes.

- H2O + L-Glutamine => NH3 + L-Glutamate in the cytosol. L-Glutamine amidohydrolase (EC 3.5.1.38, 3.5.1.2), encoded by NZ_CP043808_1_3330481_3329630.
- ATP + L-Glutamate <=> ADP + L-Glutamyl 5-phosphate in the cytosol. ATP:L-glutamate 5-phosphotransferase (EC 2.7.2.11), encoded by NZ_CP043808_1_2027105_2026083.
- H+ + NADPH + L-Glutamyl 5-phosphate => Phosphate + NADP + L-Glutamate5-semialdehyde in the cytosol. L-glutamate-5-semialdehyde:NADP+ 5-oxidoreductase (phosphorylating) (EC 1.2.1.41), encoded by NZ_CP043808_1_2025808_2024807.
- 2-Oxoglutarate + Ornithine <=> L-Glutamate + L-Glutamate5-semialdehyde in the cytosol. L-Ornithine:2-oxo-acid aminotransferase (EC 2.6.1.13), encoded by NZ_CP043808_1_1075471_1076667 or NZ_CP043808_1_2560358_2559165.
- L-Glutamate5-semialdehyde => H2O + H+ + 1-Pyrroline-5-carboxylate in the cytosol. L-glutamate 5-semialdehyde dehydratase (spontaneous), no gene assigned.
- H2O + L-Arginine => Ornithine + Urea in the cytosol. L-Arginine amidinohydrolase (EC 3.5.3.1), no gene assigned.
- 2-Oxoglutarate + Ornithine => H2O + H+ + L-Glutamate + 3,4-Dihydro-2H-Pyrrole-2-carboxylate in the cytosol. L-ornithine:2-oxoglutarate aminotransferase (EC 2.6.1.13), encoded by NZ_CP043808_1_1075471_1076667 or NZ_CP043808_1_2560358_2559165.
- Carbamoylphosphate + Ornithine => Phosphate + H+ + Citrulline in the cytosol. Carbamoyl-phosphate:L-ornithine carbamoyltransferase (EC 2.1.3.3), encoded by NZ_CP043808_1_512298_513299.
- H2O + D-Glutamine => NH3 + D-Glutamate in the cytosol. D-Glutamine amidohydrolase (EC 3.5.1.38, 3.5.1.2), encoded by NZ_CP043808_1_3330481_3329630.
- NADPH + L-Glutamyl 1-phosphate => Phosphate + NADP + L-Glutamate1-semialdehyde in the cytosol. (S)-4-Amino-5-oxopentanoate:NADP+ 5-oxidoreductase (EC 1.2.1.41), encoded by NZ_CP043808_1_2025808_2024807.
- 2 H+ + NADH + 4-Hydroxy-L-glutamate <=> H2O + NAD + L-4-Hydroxyglutamatesemialdehyde in the cytosol. L-erythro-4-Hydroxyglutamate:NAD+ oxidoreductase (EC 1.2.1.88, 1.5.1.12), encoded by NZ_CP043808_1_1073696_1075090 or NZ_CP043808_1_118565_117198 or NZ_CP043808_1_1243230_1244666 or NZ_CP043808_1_450654_451583 or NZ_CP043808_1_913564_915120.
- L-Proline + Ubiquinone-8 => H+ + 1-Pyrroline-5-carboxylate + Ubiquinol-8 in the cytosol. proline oxidase (EC 1.5.5.2), encoded by NZ_CP043808_1_450654_451583.

Genes: NZ_CP043808_1_2027105_2026083, NZ_CP043808_1_3330481_3329630, NZ_CP043808_1_1075471_1076667, NZ_CP043808_1_2560358_2559165, NZ_CP043808_1_512298_513299, NZ_CP043808_1_2025808_2024807, NZ_CP043808_1_1073696_1075090, NZ_CP043808_1_118565_117198, NZ_CP043808_1_1243230_1244666, NZ_CP043808_1_450654_451583, NZ_CP043808_1_913564_915120